Galactose metabolism in Streptococcus salivarius
Subsystem of 1316413.3 (emmamglass/PATHGENN), a genome-scale metabolic model of Streptococcus salivarius. It holds 13 reactions and 13 genes.
The model file names no subsystems; reactions are grouped by the subsystem or pathway that their identifiers have in BiGG, VMH, KEGG or MetaCyc, so a group may be only a fragment of its pathway.
The model names genes by KEGG entries, such as ssr:SALIVB_0716. These are probably homologs, not this organism's own genes.

- Galactose + ATP <-> ADP + H+ + D-Galactose 1-phosphate in the cytosol. ATP:D-galactose 1-phosphotransferase (EC 2.7.1.6), encoded by ssr:SALIVB_0716.
- D-Galactose 1-phosphate + UDP-glucose <-> UDP-galactose + Glucose-1-phosphate in the cytosol. UDPglucose:alpha-D-galactose-1-phosphate uridylyltransferase (EC 2.7.7.12), encoded by vao:FA707_01720 or stj:SALIVA_1403.
- UDP-galactose <-> UDP-D-galacto-1,4-furanose in the cytosol. UDP-D-galactopyranose furanomutase (EC 5.4.99.9), encoded by stu:STH8232_1281 or ssah:HSISS4_00890.
- UDP-glucose <-> UDP-galactose in the cytosol. 4-epimerase (EC 5.1.3.2), encoded by stj:SALIVA_1402 or strs:SSAL8618_04880 or mtu:Rv0806c.
- beta-Lactose + H2O <-> beta D-Galactose + ALPHA-D-GLUCOSE in the cytosol. Lactose galactohydrolase (EC 3.2.1.108), encoded by ssah:HSISS4_01237.
- H2O + Sucrose <-> D-Fructose + ALPHA-D-GLUCOSE in the cytosol. Sucrose Alpha-Glucohydrolase (EC 3.2.1.10, 3.2.1.20, 3.2.1.26), encoded by cbe:Cbei_0735 or ssah:HSISS4_01642.
- Stachyose + H2O <-> Manninotriose + D-Fructose in the cytosol. Stachyose Fructohydrolase (EC 3.2.1.26), encoded by ssah:HSISS4_01642.
- Melitose + H2O <-> Melibiose + D-Fructose in the cytosol. Raffinose Fructohydrolase (EC 3.2.1.26), encoded by ssah:HSISS4_01642.
- D-Tagatose 6-phosphate + CTP <-> H+ + CDP + D-Tagatose 1,6-biphosphate in the cytosol. CTP:D-Tagatose 6-phosphate 1-phosphotransferase (EC 2.7.1.11), encoded by stj:SALIVA_0891.
- D-Tagatose 1,6-biphosphate <-> Glycerone-phosphate + Glyceraldehyde3-phosphate in the cytosol. D-Tagatose 1,6-Bisphosphate D-Glyceraldehyde-3-Phosphate-Lyase (Glycerone-Phosphate-Forming) (EC 4.1.2.40), encoded by sus:Acid_1436.
- ITP + D-Tagatose 6-phosphate <-> H+ + IDP + D-Tagatose 1,6-biphosphate in the cytosol. ITP:D-Tagatose 6-phosphate 1-phosphotransferase (EC 2.7.1.11), encoded by stj:SALIVA_0891.
- UTP + D-Tagatose 6-phosphate <-> UDP + H+ + D-Tagatose 1,6-biphosphate in the cytosol. UTP:D-Tagatose 6-phosphate 1-phosphotransferase (EC 2.7.1.11), encoded by stj:SALIVA_0891.
- ATP + D-Tagatose 6-phosphate <-> ADP + H+ + D-Tagatose 1,6-biphosphate in the cytosol. ATP:D-tagatose-6-phosphate 1-phosphotransferase (EC 2.7.1.11, 2.7.1.144, 2.7.1.56), encoded by stj:SALIVA_0891.